One subsystem of SRR9222281.asm1 (Gibbons-Lab/2021_microbiome_course_data), a genome-scale metabolic model of an organism or community that the file does not name: 5 reactions and 10 genes.
The model file names no subsystems; reactions are grouped by the subsystem or pathway that their identifiers have in BiGG, VMH, KEGG or MetaCyc, so a group may be only a fragment of its pathway.

1. HPA permease
   3 Hydroxyphenylacetic acid C8H8O3 [periplasm] + H+ [periplasm] -> 3 Hydroxyphenylacetic acid C8H8O3 [cytosol] + H+ [cytosol]
   Genes: k141_1531_32

2. HPA monooxygenase, EC 1.14.13.3, 1.14.14.9
   3 Hydroxyphenylacetic acid C8H8O3 + H+ + NADH + O2 -> 3-4-Dihydroxyphenylacetate + H2O + NAD+  (cytosol)
   Genes: k141_1531_34 and k141_1531_35

3. Aldehyde dehydrogenase  4 hydroxyphenylacetaldehyde  NAD, EC 1.2.1.53
   4-Hydroxyphenylacetaldehyde + H2O + NAD+ <-> 4-Hydroxyphenylacetate + 2 H+ + NADH  (cytosol)
   Genes: k141_2025_53 or k141_416_31

4. OPET decarboxylase
   5-Carboxy-2-oxohept-3-enedioate + H+ -> 2-Hydroxyhepta-2-4-dienedioate + CO2  (cytosol)
   Genes: k141_1531_26

5. Phenylacetic acid transport via outer membrane porin
   Phenylacetic acid [extracellular space] <-> Phenylacetic acid [periplasm]
   Genes: k141_1084_36 or k141_233_87 or k141_2412_132 or k141_2630_58

Subsystem: Aromatic Acid Breakdown